# Cardiolipin Biosynthesis CL(18:1(11Z)/22:6(4Z,7Z,10Z,13Z,16Z,19Z)/18:2(9Z,12Z)/18:1(9Z)) (SMP0094334, PW095355)

Organism: Rattus norvegicus
Category: Metabolite Pathway / Metabolic

## Description
Cardiolipin (CL) is an important component of the inner mitochondrial membrane where it constitutes about 20% of the total lipid composition. It is essential for the optimal function of numerous enzymes that are involved in mitochondrial energy metabolism (Wikipedia). Cardiolipin biosynthesis occurs mainly in the mitochondria, but there also exists an alternative synthesis route for CDP-diacylglycerol that takes place in the endoplasmic reticulum. This second route may supplement this pathway. All membrane-localized enzymes are coloured dark green in the image. First, dihydroxyacetone phosphate (or glycerone phosphate) from glycolysis is used by the cytosolic enzyme glycerol-3-phosphate dehydrogenase [NAD(+)] to synthesize sn-glycerol 3-phosphate. Second, the mitochondrial outer membrane enzyme glycerol-3-phosphate acyltransferase esterifies an acyl-group to the sn-1 position of sn-glycerol 3-phosphate to form 1-acyl-sn-glycerol 3-phosphate (lysophosphatidic acid or LPA). Third, the enzyme 1-acyl-sn-glycerol-3-phosphate acyltransferase converts LPA into phosphatidic acid (PA or 1,2-diacyl-sn-glycerol 3-phosphate) by esterifying an acyl-group to the sn-2 position of the glycerol backbone. PA is then transferred to the inner mitochondrial membrane to continue cardiolipin synthesis. Fourth, magnesium-dependent phosphatidate cytidylyltransferase catalyzes the conversion of PA into CDP-diacylglycerol. Fifth, CDP-diacylglycerol--glycerol-3-phosphate 3-phosphatidyltransferase synthesizes phosphatidylglycerophosphate (PGP). Sixth, phosphatidylglycerophosphatase and protein-tyrosine phosphatase dephosphorylates PGP to form phosphatidylglycerol (PG). Last, cardiolipin synthase catalyzes the synthesis of cardiolipin by transferring a phosphatidyl group from a second CDP-diacylglycerol to PG. It requires a divalent metal cation cofactor.

## Proteins
Phosphatidate cytidylyltransferase (Cds2, G3V8W2); Phosphatidylglycerophosphatase and protein-tyrosine phosphatase 1 (Ptpmt1, G3V7B6); CDP-diacylglycerol--glycerol-3-phosphate 3-phosphatidyltransferase (Pgs1, D4A5W8); Cardiolipin synthase (CMP-forming) (Crls1, Q5U2V5); Glycerol-3-phosphate dehydrogenase [NAD(+)] (Gpd1l, D3ZAP9); Glycerol-3-phosphate acyltransferase 2, mitochondrial (Gpat2, D3ZI76); 1-acylglycerol-3-phosphate O-acyltransferase 1

## Metabolites
CDP-DG(18:1(11Z)/22:6(4Z,7Z,10Z,13Z,16Z,19Z)); CDP-DG(18:2(9Z,12Z)/18:1(9Z)); CL(18:1(11Z)/22:6(4Z,7Z,10Z,13Z,16Z,19Z)/18:2(9Z,12Z)/18:1(9Z)); Coenzyme A; Cytidine monophosphate; Cytidine triphosphate; Dihydroxyacetone phosphate; Docosahexaenoyl-CoA; Glycerol 3-phosphate; Hydrogen Ion; LPA(18:1(11Z)/0:0); NAD; NADH; PA(18:1(11Z)/22:6(4Z,7Z,10Z,13Z,16Z,19Z)); PG(18:1(11Z)/22:6(4Z,7Z,10Z,13Z,16Z,19Z)); PGP(18:1(11Z)/22:6(4Z,7Z,10Z,13Z,16Z,19Z)); Phosphate; Pyrophosphate; Water; cis-Vaccenoyl-CoA

## Reactions
1. NADH + Dihydroxyacetone phosphate + Hydrogen Ion => NAD + Glycerol 3-phosphate; catalysed by Glycerol-3-phosphate dehydrogenase [NAD(+)], cytoplasmic (Gpd1l)
2. Glycerol 3-phosphate + cis-Vaccenoyl-CoA => Coenzyme A + LPA(18:1(11Z)/0:0); catalysed by Glycerol-3-phosphate acyltransferase 2, mitochondrial (Gpat2)
3. Docosahexaenoyl-CoA + LPA(18:1(11Z)/0:0) => Coenzyme A + PA(18:1(11Z)/22:6(4Z,7Z,10Z,13Z,16Z,19Z)); catalysed by 1-acylglycerol-3-phosphate O-acyltransferase 1
4. Transport: PA(18:1(11Z)/22:6(4Z,7Z,10Z,13Z,16Z,19Z)) [Mitochondrial Outer Membrane] => PA(18:1(11Z)/22:6(4Z,7Z,10Z,13Z,16Z,19Z)) [Mitochondrial Inner Membrane]
5. Cytidine triphosphate + PA(18:1(11Z)/22:6(4Z,7Z,10Z,13Z,16Z,19Z)) => CDP-DG(18:1(11Z)/22:6(4Z,7Z,10Z,13Z,16Z,19Z)) + Pyrophosphate; catalysed by Phosphatidate cytidylyltransferase (Cds2); EC 2.7.7.41
6. CDP-DG(18:1(11Z)/22:6(4Z,7Z,10Z,13Z,16Z,19Z)) + Glycerol 3-phosphate => Cytidine monophosphate + PGP(18:1(11Z)/22:6(4Z,7Z,10Z,13Z,16Z,19Z)); catalysed by CDP-diacylglycerol--glycerol-3-phosphate 3-phosphatidyltransferase (Pgs1); EC 2.7.8.5
7. Water + PGP(18:1(11Z)/22:6(4Z,7Z,10Z,13Z,16Z,19Z)) => Phosphate + PG(18:1(11Z)/22:6(4Z,7Z,10Z,13Z,16Z,19Z)); catalysed by Phosphatidylglycerophosphatase and protein-tyrosine phosphatase 1 (Ptpmt1)
8. CDP-DG(18:2(9Z,12Z)/18:1(9Z)) + PG(18:1(11Z)/22:6(4Z,7Z,10Z,13Z,16Z,19Z)) => Cytidine monophosphate + CL(18:1(11Z)/22:6(4Z,7Z,10Z,13Z,16Z,19Z)/18:2(9Z,12Z)/18:1(9Z)); catalysed by Cardiolipin synthase (CMP-forming) (Crls1)

## Linked pathways
Glycolysis via Dihydroxyacetone phosphate

## References
PMID 15057822, PMID 22673903, PMID 15489334, PMID 15632090